Path2Models BMID000000141024: Terpenoid backbone biosynthesis
Organism: Streptococcus pneumoniae (strain Taiwan19F-14)
19 reactions and 18 genes.
The model assigns no subsystems; reactions are grouped by the KEGG pathway of their KEGG reaction, so a group may be only a fragment of its pathway. Arrows are two-way because the pipeline did not curate directions.

reaction | equation | compartment | EC | gene rule | PMID
acetyl-CoA:acetoacetyl-CoA C-acetyltransferase (thioester-hydrolysing, carboxymethyl-forming) | H(+) + CoA + (3S)-3-hydroxy-3-methylglutaryl-CoA(5-) <-> acetoacetyl-CoA(4-) + H2O + acetyl-CoA(4-) | intracellular | 2.3.3.10, 4.1.3.5 | SPT_1665 | -
(R)-Mevalonate:NAD+ oxidoreductase (CoA-acetylating) | 2 H(+) + 2 NADH(2-) + (3S)-3-hydroxy-3-methylglutaryl-CoA(5-) <-> CoA + (R)-mevalonate + 2 NAD(+) | intracellular | 1.1.1.88 | SPT_1664 or MetaCyc_GI07_1624_MONOMER | -
ATP:(R)-mevalonate 5-phosphotransferase | H(+) + (R)-5-phosphonatomevalonate(3-) + ADP <-> ATP + (R)-mevalonate | intracellular | 2.7.1.36 | SPT_0426 or MetaCyc_GI07_422_MONOMER | -
(R)-Mevalonate:NADP+ oxidoreductase (CoA acylating) | 2 H(+) + (3S)-3-hydroxy-3-methylglutaryl-CoA(5-) + 2 NADPH <-> CoA + (R)-mevalonate + 2 NADP(+) | intracellular | 1.1.1.34 | SPT_1664 or MetaCyc_GI07_1624_MONOMER | -
isopentenyl-diphosphate:NAD(P)+ oxidoreductase | H2O + NADP(+) + Isopentenyl diphosphate <-> H(+) + NADPH + 1-hydroxy-2-methyl-2-(E)-butenyl 4-diphosphate | intracellular | 1.17.1.2 | - | -
dimethyallyl diphosphate:NADP+ oxidoreductase | Dimethylallyl diphosphate + H2O + NADP(+) <-> H(+) + NADPH + 1-hydroxy-2-methyl-2-(E)-butenyl 4-diphosphate | intracellular | 1.17.1.2 | - | -
(E)-4-hydroxy-3-methylbut-2-en-1-yl-diphosphate:oxidized ferredoxin oxidoreductase (hydrating) | H(+) + 2-C-methyl-D-erythritol 2,4-cyclic diphosphate(2-) + 2 reduced ferredoxin <-> 2 oxidized ferredoxin + H2O + 1-hydroxy-2-methyl-2-(E)-butenyl 4-diphosphate | intracellular | 1.17.7.1 | - | -
1-Deoxy-D-xylulose-5-phosphate isomeroreductase | H(+) + NADPH + 1-deoxy-D-xylulose 5-phosphate(2-) <-> 2-C-methyl-D-erythritol 4-phosphate(2-) + NADP(+) | intracellular | 1.1.1.267 | - | -
CTP: 2-C-Methyl-D-erythritol 4-phosphate cytidylyltransferase | H(+) + diphosphate(3-) + 4-CDP-2-C-methyl-D-erythritol(2-) <-> H(+) + 2-C-methyl-D-erythritol 4-phosphate(2-) + CTP(3-) | intracellular | 2.7.7.60 | SPT_0957 or MetaCyc_GI07_934_MONOMER | -
Isopentenyl-diphosphate delta3-delta2-isomerase | Dimethylallyl diphosphate <-> Isopentenyl diphosphate | intracellular | 5.3.3.2 | SPT_0429 or MetaCyc_GI07_425_MONOMER | -
ATP:(R)-5-diphosphomevalonate carboxy-lyase (adding ATP; isopentenyl-diphosphate-forming) | H(+) + CO(2) + ADP + Isopentenyl diphosphate + phosphate <-> ATP + (R)-Mevalonate-5-diphosphate | intracellular | 4.1.1.33 | SPT_0427 or MetaCyc_GI07_423_MONOMER | -
ATP:(R)-5-phosphomevalonate phosphotransferase | (R)-Mevalonate-5-diphosphate + ADP <-> H(+) + ATP + (R)-5-phosphonatomevalonate(3-) | intracellular | 2.7.4.2 | SPT_0428 or MetaCyc_GI07_424_MONOMER | -
GPPSYN-RXN | Dimethylallyl diphosphate + Isopentenyl diphosphate <-> Geranyl diphosphate + diphosphate(3-) | intracellular | 2.5.1.1, 2.5.1.10, 2.5.1.29 | SPT_1021 or MetaCyc_GI07_995_MONOMER | -
Geranyl-diphosphate:isopentenyl-diphosphate geranyltrans-transferase | Geranyl diphosphate + Isopentenyl diphosphate <-> diphosphate(3-) + Farnesyl diphosphate | intracellular | 2.5.1.1, 2.5.1.10, 2.5.1.29 | SPT_1021 or MetaCyc_GI07_995_MONOMER | -
(2E,6E)-farnesyl-diphosphate:isopentenyl-diphosphate cistransferase (adding 8 isopentenyl units) | Farnesyl diphosphate + 8 Isopentenyl diphosphate <-> 8 diphosphate(3-) + Undecaprenyl diphosphate | intracellular | 2.5.1.31 | SPT_0308 or MetaCyc_GI07_303_MONOMER | -
trans,trans-Farnesyl-diphosphate:isopentenyl-diphosphate farnesyltranstransferase | Farnesyl diphosphate + Isopentenyl diphosphate <-> diphosphate(3-) + Geranylgeranyl diphosphate | intracellular | 2.5.1.29 | SPT_1021 | -
ATP:4-(Cytidine 5'-diphospho)-2-C-methyl-D-erythritol 2-phosphotransferase | H(+) + 4-CDP-2-C-methyl-D-erythritol 2-phosphate + ADP <-> 4-CDP-2-C-methyl-D-erythritol(2-) + ATP | intracellular | 2.7.1.148 | - | -
2-Phospho-4-(cytidine 5'-diphospho)-2-C-methyl-D-erythritol CMP-lyase (cyclizing) | 4-CDP-2-C-methyl-D-erythritol 2-phosphate <-> 2-C-methyl-D-erythritol 2,4-cyclic diphosphate(2-) + CMP | intracellular | 4.6.1.12 | MetaCyc_GI07_934_MONOMER | -
1-Deoxy-D-xylulose-5-phosphate pyruvate-lyase (carboxylating) | H(+) + pyruvate + D-glyceraldehyde 3-phosphate <-> CO(2) + 1-deoxy-D-xylulose 5-phosphate(2-) | intracellular | 2.2.1.7 | MetaCyc_GI07_2085_MONOMER | -

Genes: SPT_1665, SPT_0957, MetaCyc_GI07_934_MONOMER, SPT_0426, MetaCyc_GI07_422_MONOMER, SPT_1664, MetaCyc_GI07_1624_MONOMER, SPT_0429, MetaCyc_GI07_425_MONOMER, SPT_0427, MetaCyc_GI07_423_MONOMER, SPT_0428, MetaCyc_GI07_424_MONOMER, SPT_1021, MetaCyc_GI07_995_MONOMER, SPT_0308, MetaCyc_GI07_303_MONOMER, MetaCyc_GI07_2085_MONOMER